One subsystem of Lactobacillus rhamnosus strain HCT70 (Tjmoutinho/Lactobacillus), a genome-scale metabolic model of Lacticaseibacillus rhamnosus: 9 reactions and 11 genes.
The model file names no subsystems; reactions are grouped by the subsystem or pathway that their identifiers have in BiGG, VMH, KEGG or MetaCyc, so a group may be only a fragment of its pathway.

- ATP + Mevalonic acid <-> ADP + H+ + 5-phosphomevalonate in the cytosol. ATP:(R)-mevalonate 5-phosphotransferase (EC 2.7.1.36), encoded by 47715_._207_._peg_._1216 or 47715_._207_._peg_._2307.
- ATP + H+ + 5-phosphomevalonate <-> ADP + 5-diphosphomevalonate in the cytosol. ATP:(R)-5-phosphomevalonate phosphotransferase (EC 2.7.4.2), encoded by 47715_._207_._peg_._2679.
- ATP + 5-diphosphomevalonate -> ADP + Phosphate + CO2 + Isopentenyldiphosphate in the cytosol. ATP:(R)-5-diphosphomevalonate carboxy-lyase (adding ATP; isopentenyl-diphosphate-forming) (EC 4.1.1.33), encoded by 47715_._207_._peg_._1215.
- Isopentenyldiphosphate + Farnesyldiphosphate -> PPi + H+ + Geranylgeranyl diphosphate in the cytosol. trans,trans-Farnesyl-diphosphate:isopentenyl-diphosphate farnesyltranstransferase (EC 2.5.1.29), encoded by (47715_._207_._peg_._1851 or 47715_._207_._peg_._1980) or 47715_._207_._peg_._1852.
- Isopentenyldiphosphate <-> DMAPP in the cytosol. Isopentenyl-diphosphate delta3-delta2-isomerase (EC 5.3.3.2), encoded by 47715_._207_._peg_._1214.
- Isopentenyldiphosphate + DMAPP -> PPi + H+ + Geranyldiphosphate in the cytosol. Dimethylallyl-diphosphate:isopentenyl-diphosphate (EC 2.5.1.1), encoded by 47715_._207_._peg_._1511.
- Isopentenyldiphosphate + Geranyldiphosphate -> PPi + H+ + Farnesyldiphosphate in the cytosol. Geranyl-diphosphate:isopentenyl-diphosphate geranyltrans-transferase (EC 2.5.1.10), encoded by 47715_._207_._peg_._1511 or 47715_._207_._peg_._1511.
- 8 Isopentenyldiphosphate + Farnesyldiphosphate <-> 8 PPi + 8 H+ + Bactoprenyl diphosphate in the cytosol. Undecaprenyl diphosphate synthase (EC 2.5.1.31), encoded by 47715_._207_._peg_._810.
- 2 NAD + CoA + Mevalonic acid <-> 2 NADH + 2 H+ + HMG-CoA in the cytosol. (R)-Mevalonate:NAD+ oxidoreductase (CoA-acetylating) (EC 1.1.1.88), encoded by 47715_._207_._peg_._1034.

Genes: 47715_._207_._peg_._1851, 47715_._207_._peg_._1980, 47715_._207_._peg_._1852, 47715_._207_._peg_._1214, 47715_._207_._peg_._1215, 47715_._207_._peg_._1216, 47715_._207_._peg_._2307, 47715_._207_._peg_._1034, 47715_._207_._peg_._1511, 47715_._207_._peg_._2679, 47715_._207_._peg_._810

Subsystem: Terpenoid backbone biosynthesis